aromatic biogenic amine degradation (bacteria) in an organism or community that the file does not name
Subsystem of 382_genome (pavan-kumar-s/community_modelling), a genome-scale metabolic model of an organism or community that the file does not name. It holds 24 reactions and 15 genes.

1. 2,5-dioxopentanoate:NADP+ 5-oxidoreductase, EC 1.2.1.3, 1.1.1.70
   H2O + NADP + 2,5-Dioxopentanoate <-> 2 H+ + 2-Oxoglutarate + NADPH  (cytosol)
   Genes: NODE_1_2304621_2303086 or NODE_1_3634426_3632957 or NODE_1_39942_41363 or NODE_1_1273578_1275023 or NODE_1_16420_17856 or NODE_1_124058_122715

2. Acetaldehyde:NAD+ oxidoreductase, EC 1.2.1.3, 1.1.1.70
   H2O + NAD + Acetaldehyde -> 2 H+ + NADH + Acetate  (cytosol)
   Genes: NODE_1_2304621_2303086 or NODE_1_3634426_3632957 or NODE_1_39930_41360 or NODE_1_1273566_1275023 or NODE_1_16390_17853 or NODE_1_124118_122715

3. 3-aminopropanal:NAD+ oxidoreductase, EC 1.2.1.19, 1.5.1.35
   2 H+ + NADH + beta-Alanine <-> H2O + NAD + 3-Aminopropanal  (cytosol)
   Genes: NODE_1_2304621_2303086 or NODE_1_3634426_3632957 or NODE_1_39930_41360 or NODE_1_1273566_1275023 or NODE_1_16390_17853 or NODE_1_124118_122715

4. D-Glyceraldehyde:NAD+ oxidoreductase, EC 1.2.1.3, 1.1.1.70
   H2O + NAD + D-Glyceraldehyde -> 2 H+ + NADH + Glycerate  (cytosol)
   Genes: NODE_1_2304621_2303086 or NODE_1_3634426_3632957 or NODE_1_39942_41363 or NODE_1_1273578_1275023 or NODE_1_16420_17856

5. 4-Aminobutyraldehyde:NAD+ oxidoreductase, EC 1.2.1.3, 1.1.1.70
   H2O + NADP + 4-Aminobutanal -> 2 H+ + NADPH + GABA  (cytosol)
   Genes: NODE_1_2304621_2303086 or NODE_1_3634426_3632957 or NODE_1_39942_41363 or NODE_1_1273578_1275023 or NODE_1_16420_17856

6. 4-aminobutanal:NAD+ 1-oxidoreductase, EC 1.2.1.19, 1.5.1.35
   H2O + NAD + 4-Aminobutanal -> 2 H+ + NADH + GABA  (cytosol)
   Genes: NODE_1_2304621_2303086 or NODE_1_3634426_3632957 or NODE_1_39942_41363 or NODE_1_1273578_1275023 or NODE_1_16420_17856

7. Indole-3-acetaldehyde:NAD+ oxidoreductase, EC 1.2.1.3, 1.1.1.70
   H2O + NAD + Indoleacetaldehyde <-> 2 H+ + NADH + Indoleacetate  (cytosol)
   Genes: NODE_1_2304621_2303086 or NODE_1_3634426_3632957 or NODE_1_39942_41363 or NODE_1_1273578_1275023 or NODE_1_16420_17856

8. 4-Hydroxyphenylacetaldehyde:NAD+ oxidoreductase, EC 1.2.1.29
   H2O + NAD + 4-Hydroxyphenylacetaldehyde <-> 2 H+ + NADH + 4-Hydroxyphenylacetate  (cytosol)
   Genes: NODE_1_3634432_3632990 or NODE_1_2304621_2303086 or NODE_1_39939_41363 or NODE_1_1273566_1275023 or NODE_1_16420_17856 or NODE_1_124088_122718

9. 2-Propyn-1-al:NAD+ oxidoreductase, EC 1.2.1.3, 1.1.1.70
   H2O + NAD + 2-Propyn-1-al <-> 2 H+ + NADH + Propynoate  (cytosol)
   Genes: NODE_1_2304621_2303086 or NODE_1_3634426_3632957 or NODE_1_39942_41363 or NODE_1_1273578_1275023 or NODE_1_16420_17856

10. D-Glucuronolactone:NAD+ oxidoreductase, EC 1.2.1.3, 1.1.1.70
   2 H2O + NAD + Glucurone -> 3 H+ + NADH + D-Glucarate  (cytosol)
   Genes: NODE_1_2304621_2303086 or NODE_1_3634426_3632957 or NODE_1_39942_41363 or NODE_1_1273578_1275023 or NODE_1_16420_17856

11. 4-Trimethylammoniobutanal:NAD+ 1-oxidoreductase, EC 1.2.1.3, 1.1.1.70
   H2O + NAD + 4-Trimethylammoniobutanal <-> 2 H+ + NADH + gamma-butyrobetaine  (cytosol)
   Genes: NODE_1_2304621_2303086 or NODE_1_39921_41357 or NODE_1_3634426_3632957 or NODE_1_1273578_1275023 or NODE_1_124061_122715 or NODE_1_16420_17856

12. 3,4-Dihydroxyphenylacetaldehyde:NAD+ oxidoreductase, EC 1.2.1.3, 1.1.1.70
   H2O + NAD + Protocatechuatealdehyde <-> 2 H+ + NADH + Homoprotocatechuate  (cytosol)
   Genes: NODE_1_2304621_2303086 or NODE_1_3634432_3632990 or NODE_1_39939_41363 or NODE_1_1273566_1275023 or NODE_1_16390_17853 or NODE_1_124088_122718

13. (S)-Methylmalonate semialdehyde:NAD+ oxidoreductase, EC 1.2.1.3, 1.1.1.70
   H2O + NAD + 3-Oxo-2-methylpropanoate <-> 2 H+ + NADH + Methylmalonate  (cytosol)
   Genes: NODE_1_2304621_2303086 or NODE_1_3634426_3632957 or NODE_1_39942_41363 or NODE_1_1273578_1275023 or NODE_1_16420_17856

14. Imidazole acetaldehyde:NAD+ oxidoreductase, EC 1.2.1.3, 1.1.1.70
   H2O + NAD + Imidazole acetaldehyde <-> 2 H+ + NADH + 4-Imidazoleacetate  (cytosol)
   Genes: NODE_1_2304621_2303086 or NODE_1_3634426_3632957 or NODE_1_39942_41363 or NODE_1_1273578_1275023 or NODE_1_16420_17856

15. 3alpha,7alpha-Dihydroxy-5beta-cholestan-26-al:NAD+ oxidoreductase, EC 1.2.1.3, 1.1.1.70
   H2O + NAD + 3alpha,7alpha-Dihydroxy-5beta-cholestan-26-al <-> 2 H+ + NADH + 3alpha,7alpha-Dihydroxy-5beta-cholestanate  (cytosol)
   Genes: NODE_1_2304621_2303086 or NODE_1_3634426_3632957 or NODE_1_39942_41363 or NODE_1_1273578_1275023 or NODE_1_16420_17856

16. 3,4-Dihydroxymandelaldehyde:NAD+ oxidoreductase, EC 1.2.1.3, 1.1.1.70
   H2O + NAD + 3,4-Dihydroxymandelaldehyde <-> 2 H+ + NADH + Dihydroxymandelic acid  (cytosol)
   Genes: NODE_1_2304621_2303086 or NODE_1_3634426_3632957 or NODE_1_39930_41360 or NODE_1_1273566_1275023 or NODE_1_16390_17853 or NODE_1_124118_122715

17. 3-Methoxy-4-hydroxyphenylglycolaldehyde:NAD+ oxidoreductase, EC 1.2.1.3, 1.1.1.70
   H2O + NAD + 3-Methoxy-4-hydroxyphenylglycolaldehyde <-> 2 H+ + NADH + Vanillylmandelic acid  (cytosol)
   Genes: NODE_1_2304621_2303086 or NODE_1_3634426_3632957 or NODE_1_39930_41360 or NODE_1_1273566_1275023 or NODE_1_16390_17853 or NODE_1_124118_122715

18. 5-Hydroxyindoleacetaldehyde:NAD+ oxidoreductase, EC 1.2.1.3, 1.1.1.70
   H2O + NAD + 5-Hydroxyindoleacetaldehyde <-> 2 H+ + NADH + 5-Hydroxyindoleacetate  (cytosol)
   Genes: NODE_1_2304621_2303086 or NODE_1_3634426_3632957 or NODE_1_39942_41363 or NODE_1_1273578_1275023 or NODE_1_16420_17856

19. N4-Acetylaminobutanal:NAD+ oxidoreductase, EC 1.2.1.3, 1.1.1.70
   H2O + NAD + N4-Acetylaminobutanal <-> 2 H+ + NADH + 4-Acetamidobutanoate  (cytosol)
   Genes: NODE_1_2304621_2303086 or NODE_1_3634426_3632957 or NODE_1_39942_41363 or NODE_1_1273578_1275023 or NODE_1_16420_17856

20. Chloroacetaldehyde:NAD+ oxidoreductase, EC 1.2.1.3, 1.1.1.70
   H2O + NAD + 2-Chloroethanal <-> 2 H+ + NADH + Chloroacetic acid  (cytosol)
   Genes: NODE_1_2304621_2303086 or NODE_1_3634426_3632957 or NODE_1_39942_41363 or NODE_1_1273578_1275023 or NODE_1_16420_17856

21. Aldehyde:NAD+ oxidoreductase, EC 1.2.1.3, 1.1.1.70
   H2O + NAD + Perillaldehyde <-> 2 H+ + NADH + Perillic acid  (cytosol)
   Genes: NODE_1_2304621_2303086 or NODE_1_3634426_3632957 or NODE_1_39942_41363 or NODE_1_1273578_1275023 or NODE_1_16420_17856

22. 1-octanal dehydrogenase (NAD+), EC 1.2.1.3, 1.1.1.70
   H2O + NAD + octanal <-> 2 H+ + NADH + octanoate  (cytosol)
   Genes: NODE_1_2304621_2303086 or NODE_1_3634426_3632957 or NODE_1_39942_41363 or NODE_1_1273578_1275023 or NODE_1_16420_17856

23. fatty aldehyde dehydrogenase, EC 1.2.1.3, 1.1.1.70
   H2O + NAD + 1-Octanal <-> 2 H+ + NADH + octanoate  (cytosol)
   Genes: NODE_1_2304621_2303086 or NODE_1_3634426_3632957 or NODE_1_39942_41363 or NODE_1_1273578_1275023 or NODE_1_16420_17856

24. 3-Butyn-1-al:NAD+ oxidoreductase, EC 1.2.1.3, 1.1.1.70
   H2O + NAD + 3-Butyn-1-al <-> 2 H+ + NADH + 3-Butynoate  (cytosol)
   Genes: NODE_1_2304621_2303086 or NODE_1_3634426_3632957 or NODE_1_39942_41363 or NODE_1_1273578_1275023 or NODE_1_16420_17856